One subsystem of SRR9220011.asm1 (Gibbons-Lab/2021_microbiome_course_data), a genome-scale metabolic model of an organism or community that the file does not name: 6 reactions and 4 genes.
The model file names no subsystems; reactions are grouped by the subsystem or pathway that their identifiers have in BiGG, VMH, KEGG or MetaCyc, so a group may be only a fragment of its pathway.

- ATP + CoA + Propionate (n-C3:0) => AMP + Propanoyl-CoA + Diphosphate in the cytosol. Acetyl-CoA synthase (propionate) (EC 6.2.1.17), encoded by k141_23_74 or k141_43_135.
- CoA + Propionyladenylate <=> AMP + Propanoyl-CoA in the cytosol. PACPT_1, encoded by k141_43_135.
- ATP + Bicarbonate + Propanoyl-CoA => ADP + H+ + (S)-Methylmalonyl-CoA + Phosphate in the cytosol. Propionyl-CoA carboxylase (EC 6.4.1.3), encoded by k141_106_131.
- FAD + Propanoyl-CoA <=> FADH2 + Propenoyl-CoA in the cytosol. PPNDH2, encoded by k141_117_12.
- ATP + Propionate (n-C3:0) <=> Propionyladenylate + Diphosphate in the cytosol. APAT_1, encoded by k141_43_135.
- CoA + (S)-Methylmalonate semialdehyde + NAD+ => CO2 + NADH + Propanoyl-CoA in the cytosol. (S)-Methylmalonate semialdehyde:NAD+ oxidoreductase (CoA-propanoylating) (EC 1.2.1.27), encoded by k141_117_12.

Genes: k141_23_74, k141_43_135, k141_117_12, k141_106_131

Subsystem: Propanoate metabolism